Lysine degradation in an organism or community that the file does not name
Subsystem of Carnobacterium_0 (cgj-tang/MAMBO_MCMC_run), a genome-scale metabolic model of an organism or community that the file does not name. It holds 3 reactions and 4 genes.
The model file names no subsystems; reactions are grouped by the subsystem or pathway that their identifiers have in BiGG, VMH, KEGG or MetaCyc, so a group may be only a fragment of its pathway.

1. Butanoyl-CoA:(acceptor) 2,3-oxidoreductase, EC 1.3.1.44, 1.3.8.1
   NADH + H+ + Crotonyl-CoA → NAD + Butyryl-CoA  (cytosol_0)
   Genes: (kb|g.924.peg.1139) or ((kb|g.924.peg.390) or (kb|g.924.peg.1567))

2. L-Lysine carboxy-lyase, EC 4.1.1.18
   L-Lysine + H+ → CO2 + Cadaverine  (cytosol_0)
   Genes: kb|g.924.peg.1722

3. 6-Amino-2-oxohexanoate cyclation
   2-Oxo-6-aminocaproate → H2O + H+ + delta1-Piperideine-2-carboxylate  (cytosol_0)
   Genes: unknown gene

Genes: kb|g.924.peg.1139, kb|g.924.peg.390, kb|g.924.peg.1567, kb|g.924.peg.1722